One subsystem of AGORA2 Helicobacter pylori Hp H 4, a genome-scale metabolic model of Helicobacter pylori Hp H 4, version 2.01: 4 reactions and 2 genes.
Reactions are grouped by the subsystem they have in other AGORA2 strains.

1. GTP:alpha-D-glucose-1-phosphate guanylyltransferase
   D-Glucose 1-phosphate + GTP + proton => GDP-glucose + Diphosphate  (cytoplasm)
   Genes: DV46_RS03890

2. Glucose-1-Phosphate Thymidylyltransferase, EC 2.7.7.24
   dTTP + D-Glucose 1-phosphate + proton => dTDP-glucose(2-) + Diphosphate  (cytoplasm)

3. DTDPglucose 4, 6-Dehydratase, EC 4.2.1.46
   dTDP-glucose(2-) => dTDP-4-dehydro-6-deoxy-alpha-D-glucose(2-) + Water  (cytoplasm)

4. UDP-4-amino-4-deoxy-L-arabinose--oxoglutarate aminotransferase
   L-glutamate + UDP-4-ketopentose <=> 2-Oxoglutarate + UDP-4-amino-4-deoxy-L-arabinose  (cytoplasm)
   Genes: WP_000712875.1

Genes: DV46_RS03890, WP_000712875.1

Subsystem: Nucleotide sugar metabolism